AGORA2 Staphylococcus aureus subsp aureus CIGC345D, a genome-scale metabolic model of Staphylococcus aureus subsp aureus CIGC345D: subsystems with one or two reactions

Polycyclic aromatic hydrocarbon degradation
- 1-Hydroxy-2-naphthoate + 2 H+ + NADH + O2 -> 1,2-Naphthalenediol + CO2 + H2O + NAD+ in the cytosol. Salicylate hydroxylase (EC 1.14.13.1), encoded by DH57_RS05000.
- H+ + NADH + O2 + Salicylic acid, o-Hydroxybenzoic acid -> Catechol + CO2 + H2O + NAD+ in the cytosol. salicylate,NADH:oxygen oxidoreductase (1-hydroxylating, decarboxylating) (EC 1.14.13.1), encoded by DH57_RS05000.

Benzoate degradation
- 2-Hydroxymuconate <-> 4-Oxalocrotonate in the cytosol. 4-oxalocrotonate tautomerase (EC 5.3.2.6), encoded by DH57_RS12935.

Aminobenzoate degradation
- 4-nitrophenyl phosphate(2-) + H2O -> H+ + phosphate + 4-Hydroxynitrobenzene, p-Nitrophenol in the cytosol. 4-Nitrophenyl phosphate phosphohydrolase (EC 3.1.3.1, 3.1.3.2, 3.1.3.41), encoded by DH57_RS09765.
- Benzamide + H2O -> benzoate + Ammonium in the cytosol. Acylamide aminohydrolase (EC 3.5.1.4), encoded by DH57_RS16255.

Methane metabolism
- formaldehyde + D-ribulose 5-phosphate(2-) <-> D-arabino-6-Phospho-hex-3-ulose in the cytosol. D-arabino-3-Hexulose 6-phosphate formaldehyde-lyase (EC 4.1.2.43), encoded by DH57_RS06925.
- D-arabino-6-Phospho-hex-3-ulose <-> D-Fructose 6-phosphate in the cytosol. 6-phospho-3-hexuloisomerase (EC 5.3.1.27), encoded by DH57_RS06920.

Oxidative phosphorylation
- 4 H+ [cytosol] + 0.5 O2 [cytosol] + Ubiquinol-8 [cytosol] -> H2O [cytosol] + 4 H+ [extracellular space] + Ubiquinone-8 [cytosol]. Cytochrome Cbb3 oxidase (Ubiquinol) (EC 1.10.3.10), encoded by 931457.3.1472_10.peg or 931457.3.1473_9.peg or 931457.3.1474_11.peg or 931457.3.1475_12.peg.
- H2O + Diphosphate -> H+ + 2 phosphate in the cytosol. Inorganic Diphosphatase (EC 3.6.1.1), encoded by DH57_RS15780.

tRNA Charging
- L-Glutamyl-tRNA(Glu) + H+ + NADPH -> L-Glutamate 1-semialdehyde + NADP+ + tRNA (Glu) in the cytosol. glutamyl-tRNA reductase (EC 1.2.1.70), encoded by DH57_RS14380.
- ATP + L-glutamate + tRNA (Glu) -> AMP + L-Glutamyl-tRNA(Glu) + Diphosphate in the cytosol. Glutamyl-tRNA synthetase (EC 6.1.1.17), encoded by DH57_RS07135.

Miscellaneous
- CO2 + H2O <-> H+ + Bicarbonate in the cytosol. Carboxylic Acid Dissociation (EC 4.2.1.1), no gene assigned.

Selenoamino acid metabolism
- H2O + selenomethionine <-> 2-Oxobutanoate + Methaneselenol + Ammonium in the cytosol. Cystathionine Gamma-Lyase (EC 4.4.1.1), encoded by 931457.3.613.peg.

Biosynthesis of siderophore group nonribosomal peptides
- H2O + Isochorismate -> 2,3-Dihydro-2,3-dihydroxybenzoate + Pyruvate in the cytosol. isochorismatase (EC 3.3.2.1), encoded by DH57_RS09675.

Nitrogen metabolism
- NADH + 2 Nitric oxide + 2 O2 -> H+ + NAD+ + 2 Nitrate in the cytosol. nitric oxide dioxygenase (EC 1.14.12.17), encoded by 931457.3.808_87.peg.
- NADPH + 2 Nitric oxide + 2 O2 -> H+ + NADP+ + 2 Nitrate in the cytosol. nitric oxide dioxygenase (EC 1.14.12.17), encoded by 931457.3.808_87.peg.

Lipoate metabolism
- ATP + Lipoate <-> lipoyl-AMP(1-) + Diphosphate in the cytosol. RE1944 (EC 2.3.1.65), encoded by DH57_RS07835 or DH57_RS11280.

Sulfur metabolism
- 5 H+ + 3 NADPH + Sulfite -> 3 H2O + Hydrogen sulfide + 3 NADP+ in the cytosol. sulfite reductase (NADPH2) (EC 1.8.1.2), encoded by 931457.3.1130_15.peg.
- H+ + NADPH + Oxidized thioredoxin <-> NADP+ + Reduced thioredoxin in the cytosol. Thioredoxin reductase (EC 1.8.1.9), encoded by DH57_RS05950 or DH57_RS05335 or DH57_RS13500.

Others
- H2O + Peptide-L-methionine + Oxidized thioredoxin <-> Peptide-L-methionine (R)-S-oxide + Reduced thioredoxin in the cytosol. Peptide-methionine thioredoxin-disulfide S-oxidoreductase, encoded by DH57_RS13235.